KBase model GCF_000092205.1: Pantothenate and CoA biosynthesis
Organism: Desulfurivibrio alkaliphilus AHT 2
11 reactions and 9 genes.
The model file names no subsystems; reactions are grouped by the subsystem or pathway that their identifiers have in BiGG, VMH, KEGG or MetaCyc, so a group may be only a fragment of its pathway.

- CoA + apo-ACP <-> Adenosine 3-5-bisphosphate + ACP in the cytosol. CoA:apo-[acyl-carrier-protein] pantetheinephosphotransferase (EC 2.7.8.-, 2.7.8.7), encoded by DAAHT2_RS04995. KEGG R01625.
- ATP + PAN <-> ADP + H+ + 4-phosphopantothenate in the cytosol. ATP:pantothenate 4'-phosphotransferase (EC 2.7.1.33), encoded by DAAHT2_RS01555. KEGG R03018.
- CTP + L-Cysteine + 4-phosphopantothenate -> PPi + CMP + 2 H+ + (R)-4'-Phosphopantothenoyl-L-cysteine in the cytosol. (R)-4'-Phosphopantothenate:L-cysteine ligase (EC 6.3.2.5), encoded by DAAHT2_RS02840. KEGG R04231.
- H+ + (R)-4'-Phosphopantothenoyl-L-cysteine -> CO2 + Phosphopantetheine in the cytosol. N-[(R)-4'-Phosphopantothenoyl]-L-cysteine carboxy-lyase (EC 4.1.1.36), encoded by DAAHT2_RS02840. KEGG R03269.
- ATP + Phosphopantetheine <-> PPi + Dephospho-CoA in the cytosol. ATP:pantetheine-4'-phosphate adenylyltransferase (EC 2.7.7.3), encoded by DAAHT2_RS02795. KEGG R03035.
- ATP + Dephospho-CoA -> ADP + CoA + H+ in the cytosol. ATP:dephospho-CoA 3'-phosphotransferase (EC 2.7.1.24), encoded by DAAHT2_RS03095. KEGG R00130.
- ATP + L-Cysteine + 4-phosphopantothenate -> PPi + AMP + 2 H+ + (R)-4'-Phosphopantothenoyl-L-cysteine in the cytosol. (R)-4'-Phosphopantothenate:L-cysteine ligase (EC 6.3.2.5, 6.3.2.51), encoded by DAAHT2_RS02840. KEGG R04230.
- NADP + Pantoate <-> NADPH + H+ + 2-Dehydropantoate in the cytosol. (R)-Pantoate:NADP+ 2-oxidoreductase (EC 1.1.1.169), encoded by DAAHT2_RS05635 or DAAHT2_RS12620. KEGG R02472.
- H2O + 3-Methyl-2-oxobutanoate + 5-10-Methylenetetrahydrofolate <-> Tetrahydrofolate + 2-Dehydropantoate in the cytosol. 5,10-Methylenetetrahydrofolate:3-methyl-2-oxobutanoate hydroxymethyltransferase (EC 2.1.2.11), encoded by DAAHT2_RS06140. KEGG R01226.
- NADPH + H+ + ALCTT <-> NADP + 2,3-Dihydroxy-isovalerate in the cytosol. 2,3-Dihydroxy-3-methylbutanoate:NADP+ oxidoreductase (isomerizing) (EC 1.1.1.86), encoded by DAAHT2_RS05635. KEGG R03051.
- 2,3-Dihydroxy-isovalerate -> H2O + 3-Methyl-2-oxobutanoate in the cytosol. 2,3-Dihydroxy-3-methylbutanoate hydro-lyase (EC 4.2.1.9), encoded by DAAHT2_RS11415. KEGG R01209.

Genes: DAAHT2_RS02840, DAAHT2_RS11415, DAAHT2_RS03095, DAAHT2_RS02795, DAAHT2_RS04995, DAAHT2_RS01555, DAAHT2_RS05635, DAAHT2_RS12620, DAAHT2_RS06140